ModelinRefCondition_fad_c (bgoli/cbmpy-dev): Methylglyoxal Metabolism
Organism: an organism or community that the file does not name
3 reactions.
The model file names no subsystems; reactions are grouped by the subsystem or pathway that their identifiers have in BiGG, VMH, KEGG or MetaCyc, so a group may be only a fragment of its pathway.

reaction | equation | compartment | EC | gene rule | PMID
methylglyoxal synthase | Dihydroxyacetone phosphate => Phosphate + Methylglyoxal | cytosol | 4.2.3.3 | - | -
lactoylglutathione lyase | Reduced glutathione + Methylglyoxal <=> (R)-S-Lactoylglutathione | cytosol | 4.4.1.5 | - | -
hydroxyacylglutathione hydrolase | H2O + (R)-S-Lactoylglutathione => H+ + Reduced glutathione + D-Lactate | cytosol | 3.1.2.6 | - | -